One subsystem of iCre1355_auto (pramotec/GSMN_chlamy), a genome-scale metabolic model of Chlamydomonas reinhardtii: 36 reactions.

Boundary reactions, chloroplast, leaves the system: Apotransferrin; Isocitrate; Sodium; Nitric oxide; photon (417 to 472 nm, indigo/blue); photon (608 to 666 nm, orange/red); Plastoquinol A; Fe2+; starch n=300 repeat units (80 repeat units amylose, 220 repeat units amylopectin, corresponds to maize starch).

Boundary reactions, cytosol, leaves the system: Asn(-b1)GlcNAc(4-b1)GlcNAc(4-b1)Man[(6-a1)Man](3-a1)Man; Calcitriol; Ferricytochrome b5; Homocarnosine; Sodium; photon (281 to 306 nm, UVB); 1,2-Diacyl-sn-glycerol (1-(11Z)-octadecenoyl,2-hexadecanoyl, 18:1(11Z)/16:0); 1,2-Diacyl-sn-glycerol (1-(9Z)-octadecenoyl,2-hexadecanoyl, 18:1(9Z)/16:0); 5'-Deoxyadenosine; 1,3-beta-D-Glucan (Callose); (2R,3Z)-phycocyanobilin; Triacylglycerol (16:0/18:1(11Z)/18:0).

Boundary reactions, mitochondria, leaves the system: (R)-3-Hydroxybutanoate; L-Glutamate 5-semialdehyde; Sodium; Ureidoglycine; (-)-Ureidoglycolate; S-Adenosyl-4-methylthio-2-oxobutanoate.

Boundary reactions, glyoxysome, leaves the system: (R)-3-Hydroxybutanoate; Sodium.

Boundary reactions, thylakoid Lumen, leaves the system: O2 (Dummy metabolite to resolve Type IV path); photon (406 to 454 nm, indigo/blue); photon (378 to 482 nm, violet/blue); photon (659 to 684 nm, red); photon (662 to 691 nm, red).

Boundary reactions, eyespot, leaves the system: photon (451 to 526 nm, blue/green).

Boundary reactions, flagellum, leaves the system: 1,3-beta-D-Glucan (Callose).

Subsystem: Demand